Heme synthesis in Staphylococcus aureus M0943
Subsystem of AGORA2 Staphylococcus aureus M0943, a genome-scale metabolic model of Staphylococcus aureus M0943, version 2.01. It holds 10 reactions and 10 genes.

1. glutamate-1-semialdehyde aminotransferase, EC 5.4.3.8
   L-Glutamate 1-semialdehyde <=> 5-Amino-4-oxopentanoate  (cytosol)
   Genes: U3Q_RS11685 or U3Q_RS12810

2. Porphobilinogen Synthase, EC 4.2.1.24
   2 5-Amino-4-oxopentanoate => 2 H2O + H+ + Porphobilinogen  (cytosol)
   Genes: U3Q_RS11690

3. Hydroxymethylbilane Synthase, EC 2.5.1.61, 4.3.1.8
   H2O + 4 Porphobilinogen => Hydroxymethylbilane + 4 Ammonium  (cytosol)
   Genes: U3Q_RS11700

4. Uroporphyrinogen-Iii Synthase, EC 4.2.1.75
   Hydroxymethylbilane => H2O + Uroporphyrinogen III  (cytosol)
   Genes: U3Q_RS11695

5. Uroporphyrinogen Decarboxylase (Uroporphyrinogen Iii), EC 4.1.1.37
   4 H+ + Uroporphyrinogen III => 4 CO2 + Coproporphyrinogen III  (cytosol)
   Genes: U3Q_RS12525

6. Coproporphyrinogen Oxidase (O2 Required), EC 1.3.3.3
   Coproporphyrinogen III + 2 H+ + O2 => 2 CO2 + 2 H2O + Protoporphyrinogen IX  (cytosol)
   Genes: U3Q_RS11280

7. protoporphyrin hydrolase, EC 1.3.3.4
   3 O2 + 2 Protoporphyrinogen IX => 6 H2O + 2 Protoporphyrin  (cytosol)
   Genes: U3Q_RS12515

8. Ferrochelatase, Cytosol
   Fe2+ + Protoporphyrin => 2 H+ + Protoheme  (cytosol)
   Genes: U3Q_RS12520

9. Heme O synthase, EC 2.5.1.-
   Farnesyl diphosphate + H2O + Protoheme => Heme O + Diphosphate  (cytosol)
   Genes: U3Q_RS08975

10. uroporphyrinogen decarboxylase (uroporphyrinogen I), EC 4.1.1.37
   UroporphyrinogenI + 4 H+ => 4 CO2 + Coproporphyrinogen I  (cytosol)
   Genes: U3Q_RS12525